One subsystem of Diaphorobacter-nitroreducens (paromita98/RECONSTRUCTION-OF-GENOME-SCALE-METABOLIC-MODEL), a genome-scale metabolic model of Diaphorobacter nitroreducens: 14 reactions and 4 genes.

1. Ribulose Phosphate 3 Epimerase, EC 5.1.3.1
   L-ribulose-5-phosphate <=> L-Xylulose 5-phosphate  (cytosol)
   Genes: NZ_CP016278_1_2883272_2882604

2. D-ribose-5-phosphate aldose-ketose-isomerase, EC 5.3.1.6
   ribose-5-phosphate <=> D-Ribulose5-phosphate  (cytosol)
   Genes: NZ_CP016278_1_1299929_1299243
   MetaNetX MNXR106809

3. D-Ribulose-5-phosphate 3-epimerase, EC 5.1.3.1
   D-Ribulose5-phosphate <=> D-Xylulose5-phosphate  (cytosol)
   Genes: NZ_CP016278_1_2883272_2882604
   KEGG R01529; MetaNetX MNXR104083

4. D-Fructose 6-phosphate:D-glyceraldehyde-3-phosphate glycolaldehyde transferase, EC 2.2.1.1
   D-fructose-6-phosphate + Glyceraldehyde3-phosphate <=> D-Xylulose5-phosphate + D-Erythrose4-phosphate  (cytosol)
   Genes: NZ_CP016278_1_3496541_3494544
   KEGG R01067; MetaNetX MNXR106812

5. Sedoheptulose-7-phosphate:D-glyceraldehyde-3-phosphate glycolaldehyde transferase, EC 2.2.1.1
   Glyceraldehyde3-phosphate + Sedoheptulose7-phosphate <=> ribose-5-phosphate + D-Xylulose5-phosphate  (cytosol)
   Genes: NZ_CP016278_1_3496541_3494544
   MetaNetX MNXR107105

6. sedoheptulose-7-phosphate:D-glyceraldehyde-3-phosphate glycolaldehydetransferase, EC 2.2.1.1
   ribose-5-phosphate + Aminofructose 6-phosphate <=> Sedoheptulose7-phosphate + Iminoerythrose 4-phosphate  (cytosol)
   Genes: NZ_CP016278_1_3496541_3494544
   MetaNetX MNXR110376

7. sedoheptulose-7-phosphate:D-glyceraldehyde-3-phosphate glyceronetransferase, EC 2.2.1.2
   Glyceraldehyde3-phosphate + Sedoheptulose7-phosphate <=> D-fructose-6-phosphate + D-Erythrose4-phosphate  (cytosol)
   Genes: NZ_CP016278_1_2471830_2470886
   KEGG R08575; MetaNetX MNXR112107

8. beta-D-Fructose 6-phosphate:D-glyceraldehyde-3-phosphate glycolaldehyde transferase, EC 2.2.1.1
   Glyceraldehyde3-phosphate + 6-O-phosphonato-beta-D-fructofuranose <=> D-Xylulose5-phosphate + D-Erythrose4-phosphate  (cytosol)
   Genes: NZ_CP016278_1_3496541_3494544

9. D-xylulose-5-phosphate:thiamin diphosphate glycolaldehydetransferase, EC 2.2.1.1
   TPP + D-Xylulose5-phosphate <=> Glyceraldehyde3-phosphate + 2-(1,2-Dihydroxyethyl)-TPP  (cytosol)
   Genes: NZ_CP016278_1_3496541_3494544
   KEGG R06861; MetaNetX MNXR110598

10. Sedoheptulose-7-phosphate:D-glyceraldehyde-3-phosphate glycolaldehyde transferase, EC 2.2.1.1
   Glyceraldehyde3-phosphate + Sedoheptulose7-phosphate <=> D-Xylulose5-phosphate + alpha-D-Ribose 5-phosphate  (cytosol)
   Genes: NZ_CP016278_1_3496541_3494544

11. D-ribose-5-phosphate aldose-ketose-isomerase, EC 5.3.1.6
   alpha-D-Ribose 5-phosphate <=> D-Ribulose5-phosphate  (cytosol)
   Genes: NZ_CP016278_1_1299929_1299243

12. sedoheptulose-7-phosphate:D-glyceraldehyde-3-phosphate glycolaldehydetransferase, EC 2.2.1.1
   Aminofructose 6-phosphate + alpha-D-Ribose 5-phosphate <=> Sedoheptulose7-phosphate + Iminoerythrose 4-phosphate  (cytosol)
   Genes: NZ_CP016278_1_3496541_3494544

13. D-Sedoheptulose-7-phosphate:thiamin diphosphate glycolaldehydetransferase, EC 2.2.1.1
   TPP + Sedoheptulose7-phosphate <=> ribose-5-phosphate + 2-(1,2-Dihydroxyethyl)-TPP  (cytosol)
   Genes: NZ_CP016278_1_3496541_3494544
   MetaNetX MNXR110600

14. D-Sedoheptulose-7-phosphate:thiamin diphosphate glycolaldehydetransferase, EC 2.2.1.1
   TPP + Sedoheptulose7-phosphate <=> 2-(1,2-Dihydroxyethyl)-TPP + alpha-D-Ribose 5-phosphate  (cytosol)
   Genes: NZ_CP016278_1_3496541_3494544

Subsystem: pentose phosphate pathway (non-oxidative branch)